# Cardiolipin Biosynthesis CL(13:0/i-14:0/i-16:0/23:0) (SMP0272045)

Organism: Mus musculus
Category: Metabolite Pathway / Metabolic

## Summary
Cardiolipin (CL) is an important component of the inner mitochondrial membrane where it constitutes about 20% of the total lipid composition. It is essential for the optimal function of numerous enzymes that are involved in mitochondrial energy metabolism (Wikipedia). Cardiolipin biosynthesis occurs mainly in the mitochondria, but there also exists an alternative synthesis route for CDP-diacylglycerol that takes place in the endoplasmic reticulum. This second route may supplement this pathway. All membrane-localized enzymes are coloured dark green in the image. First, dihydroxyacetone phosphate (or glycerone phosphate) from glycolysis is used by the cytosolic enzyme glycerol-3-phosphate dehydrogenase [NAD(+)] to synthesize sn-glycerol 3-phosphate. Second, the mitochondrial outer membrane enzyme glycerol-3-phosphate acyltransferase esterifies an acyl-group to the sn-1 position of sn-glycerol 3-phosphate to form 1-acyl-sn-glycerol 3-phosphate (lysophosphatidic acid or LPA). Third, the enzyme 1-acyl-sn-glycerol-3-phosphate acyltransferase converts LPA into phosphatidic acid (PA or 1,2-diacyl-sn-glycerol 3-phosphate) by esterifying an acyl-group to the sn-2 position of the glycerol backbone. PA is then transferred to the inner mitochondrial membrane to continue cardiolipin synthesis. Fourth, magnesium-dependent phosphatidate cytidylyltransferase catalyzes the conversion of PA into CDP-diacylglycerol. Fifth, CDP-diacylglycerol--glycerol-3-phosphate 3-phosphatidyltransferase synthesizes phosphatidylglycerophosphate (PGP). Sixth, phosphatidylglycerophosphatase and protein-tyrosine phosphatase dephosphorylates PGP to form phosphatidylglycerol (PG). Last, cardiolipin synthase catalyzes the synthesis of cardiolipin by transferring a phosphatidyl group from a second CDP-diacylglycerol to PG. It requires a divalent metal cation cofactor.

## References
PMID 3027100, PMID 3755721, PMID 3015943, PMID 1721057, PMID 16682971, PMID 16141072